Cardiolipin Biosynthesis CL(14:0/22:5(4Z,7Z,10Z,13Z,16Z)/22:6(4Z,7Z,10Z,13Z,16Z,19Z)/14:0) (SMP0299149)

Organism: Mus musculus
Category: Metabolite Pathway / Metabolic

Description:
Cardiolipin (CL) is an important component of the inner mitochondrial membrane where it constitutes about 20% of the total lipid composition. It is essential for the optimal function of numerous enzymes that are involved in mitochondrial energy metabolism (Wikipedia). Cardiolipin biosynthesis occurs mainly in the mitochondria, but there also exists an alternative synthesis route for CDP-diacylglycerol that takes place in the endoplasmic reticulum. This second route may supplement this pathway. All membrane-localized enzymes are coloured dark green in the image. First, dihydroxyacetone phosphate (or glycerone phosphate) from glycolysis is used by the cytosolic enzyme glycerol-3-phosphate dehydrogenase [NAD(+)] to synthesize sn-glycerol 3-phosphate. Second, the mitochondrial outer membrane enzyme glycerol-3-phosphate acyltransferase esterifies an acyl-group to the sn-1 position of sn-glycerol 3-phosphate to form 1-acyl-sn-glycerol 3-phosphate (lysophosphatidic acid or LPA). Third, the enzyme 1-acyl-sn-glycerol-3-phosphate acyltransferase converts LPA into phosphatidic acid (PA or 1,2-diacyl-sn-glycerol 3-phosphate) by esterifying an acyl-group to the sn-2 position of the glycerol backbone. PA is then transferred to the inner mitochondrial membrane to continue cardiolipin synthesis. Fourth, magnesium-dependent phosphatidate cytidylyltransferase catalyzes the conversion of PA into CDP-diacylglycerol. Fifth, CDP-diacylglycerol--glycerol-3-phosphate 3-phosphatidyltransferase synthesizes phosphatidylglycerophosphate (PGP). Sixth, phosphatidylglycerophosphatase and protein-tyrosine phosphatase dephosphorylates PGP to form phosphatidylglycerol (PG). Last, cardiolipin synthase catalyzes the synthesis of cardiolipin by transferring a phosphatidyl group from a second CDP-diacylglycerol to PG. It requires a divalent metal cation cofactor.

References:
PMID 3027100, PMID 3755721, PMID 3015943, PMID 1721057, PMID 16682971, PMID 16141072